Organism: Mus musculus
Category: Metabolite Pathway / Metabolic
Propagated by homology from SMP0016211

Description:
A triglyceride (TG, triacylglycerol, TAG, or triacylglyceride) is an ester derived from glycerol and three fatty acids. Triglycerides are the main constituents of body fat in humans and other animals, as well as vegetable fat. They are also present in the blood to enable the bidirectional transference of adipose fat and blood glucose from the liver, and are a major component of human skin oils (Wikipedia). De novo biosynthesis of triglycerides is also known as the phosphatidic acid pathway, and it is mainly associated with the liver and adipose tissue. All membrane-localized enzymes are coloured dark green in the image. First, dihydroxyacetone phosphate (or glycerone phosphate) from glycolysis is used by the cytosolic enzyme glycerol-3-phosphate dehydrogenase [NAD(+)] to synthesize sn-glycerol 3-phosphate. Second, the mitochondrial outer membrane enzyme glycerol-3-phosphate acyltransferase esterifies an acyl-group to the sn-1 position of sn-glycerol 3-phosphate to form 1-acyl-sn-glycerol 3-phosphate (lysophosphatidic acid or LPA). The next three steps are localized to the endoplasmic reticulum membrane. The enzyme 1-acyl-sn-glycerol-3-phosphate acyltransferase converts LPA into phosphatidic acid (1,2-diacyl-sn-glycerol 3-phosphate) by esterifying an acyl-group to the sn-2 position of the glycerol backbone. Next, magnesium-dependent phosphatidate phosphatase catalyzes the conversion of phosphatidic acid into diacylglycerol. Last, the enzyme diacylglycerol O-acyltransferase synthesizes triacylglycerol from diacylglycerol and a fatty acyl-CoA.

Proteins:
Diacylglycerol O-acyltransferase 1 (Dgat1, Q9Z2A7); Glycerol-3-phosphate acyltransferase 1, mitochondrial (Gpam, Q61586); Phosphatidate phosphatase LPIN1 (Lpin1, Q91ZP3); 1-acyl-sn-glycerol-3-phosphate acyltransferase beta (Agpat2, Q8K3K7); Glycerol-3-phosphate dehydrogenase [NAD(+)], cytoplasmic (Gpd1, P13707)

Metabolites:
Coenzyme A; DG(14:0/14:0/0:0); Dihydroxyacetone phosphate; Docosadienoyl-CoA; Glycerol 3-phosphate; Hydrogen Ion; LPA(14:0/0:0); NAD; NADH; PA(14:0/14:0); Phosphate; TG(14:0/14:0/22:2(13Z,16Z)); Tetradecanoyl-CoA; Water

Reactions:
1. NADH + Dihydroxyacetone phosphate + Hydrogen Ion => NAD + Glycerol 3-phosphate; catalyst: Glycerol-3-phosphate dehydrogenase [NAD(+)], cytoplasmic (Gpd1)
2. Tetradecanoyl-CoA + Glycerol 3-phosphate => Coenzyme A + LPA(14:0/0:0); catalyst: Glycerol-3-phosphate acyltransferase 1, mitochondrial (Gpam)
3. Transport: LPA(14:0/0:0) [Mitochondrial Outer Membrane] => LPA(14:0/0:0) [Endoplasmic Reticulum Membrane]
4. LPA(14:0/0:0) + Tetradecanoyl-CoA => Coenzyme A + PA(14:0/14:0); catalyst: 1-acyl-sn-glycerol-3-phosphate acyltransferase beta (Agpat2)
5. PA(14:0/14:0) + Water => DG(14:0/14:0/0:0) + Phosphate; catalyst: Phosphatidate phosphatase LPIN1 (Lpin1)
6. DG(14:0/14:0/0:0) + Docosadienoyl-CoA => Coenzyme A + TG(14:0/14:0/22:2(13Z,16Z)); catalyst: Diacylglycerol O-acyltransferase 1 (Dgat1)

Linked pathways:
Glycolysis via Dihydroxyacetone phosphate

References:
PMID 8944226, PMID 3027100, PMID 3755721, PMID 3015943, PMID 11792863, PMID 11138012, PMID 16141072

Pathway: De Novo Triacylglycerol Biosynthesis TG(14:0/14:0/22:2(13Z,16Z)) (SMP0063922, PW064932)